De Novo Triacylglycerol Biosynthesis TG(20:0/a-17:0/14:0) (PW142285)

Organism: Mus musculus
Category: Metabolic
Propagated by homology from PW034888

Summary
A triglyceride (TG, triacylglycerol, TAG, or triacylglyceride) is an ester derived from glycerol and three fatty acids. Triglycerides are the main constituents of body fat in humans and other animals, as well as vegetable fat. They are also present in the blood to enable the bidirectional transference of adipose fat and blood glucose from the liver, and are a major component of human skin oils. (Wikipedia) De novo biosynthesis of triglycerides is also known as the phosphatidic acid pathway, and it is mainly associated with the liver and adipose tissue. All membrane-localized enzymes are coloured dark green in the image. First, dihydroxyacetone phosphate (or glycerone phosphate) from glycolysis is used by the cytosolic enzyme glycerol-3-phosphate dehydrogenase [NAD(+)] to synthesize sn-glycerol 3-phosphate. Second, the mitochondrial outer membrane enzyme glycerol-3-phosphate acyltransferase esterifies an acyl-group to the sn-1 position of sn-glycerol 3-phosphate to form 1-acyl-sn-glycerol 3-phosphate (lysophosphatidic acid or LPA). The next three steps are localized to the endoplasmic reticulum membrane. The enzyme 1-acyl-sn-glycerol-3-phosphate acyltransferase converts LPA into phosphatidic acid (1,2-diacyl-sn-glycerol 3-phosphate) by esterifying an acyl-group to the sn-2 position of the glycerol backbone. Next, magnesium-dependent phosphatidate phosphatase catalyzes the conversion of phosphatidic acid into diacylglycerol. Last, the enzyme diacylglycerol O-acyltransferase synthesizes triacylglycerol from diacylglycerol and a fatty acyl-CoA.

Reactions among these elements
1. Dihydroxyacetone phosphate + NADH => Glycerol 3-phosphate + NAD; catalysed by Glycerol-3-phosphate dehydrogenase [NAD(+)], cytoplasmic (Gpd1)
2. Eicosanoyl-CoA + Glycerol 3-phosphate => Coenzyme A + LysoPA(20:0/0:0); catalysed by Glycerol-3-phosphate acyltransferase (Gpam)
3. LysoPA(20:0/0:0) + Anteisoheptadecanoyl-CoA => Coenzyme A + PA(20:0/a-17:0); catalysed by 1-Acyl-sn-glycerol-3-phosphate acyltransferase (Agpat2)
4. PA(20:0/a-17:0) + Water => DG(20:0/a-17:0/0:0) + Phosphate; catalysed by Phosphatidate phosphatase (Lpin1)
5. DG(20:0/a-17:0/0:0) + Tetradecanoyl-CoA  => TG(20:0/a-17:0/14:0) + Coenzyme A; catalysed by Diacylglycerol O-acyltransferase

Proteins
Glycerol-3-phosphate dehydrogenase [NAD(+)], cytoplasmic (Gpd1, P13707); Glycerol-3-phosphate dehydrogenase [NAD(+)], cytoplasmic (Gpd1, Q5DTS5); Glycerol-3-phosphate acyltransferase; 1-acyl-sn-glycerol-3-phosphate acyltransferase

Genes in the diagram
Gpam, Agpat1, Lpin1, Dgat1

Metabolites
Anteisoheptadecanoyl-CoA; Coenzyme A; DG(20:0/a-17:0/0:0); Dihydroxyacetone phosphate; Eicosanoyl-CoA; Glycerol 3-phosphate; Hydrogen Ion; LysoPA(20:0/0:0); NAD; NADH; PA(20:0/a-17:0); Phosphate; Tetradecanoyl-CoA ; TG(20:0/a-17:0/14:0); Water